Pathway: Xylene degradation - Labrenzia sp. CP4
KEGG pathway lap00622
Organism: Labrenzia sp. CP4 (Prokaryotes > Bacteria > Alphaproteobacteria > Labrenzia)
Derived from the reference map by orthology, which does not show that the pathway is active here.
Only part of this genome's gene assignments is listed here.
Class: Metabolism > Xenobiotics biodegradation and metabolism

[Reactions]
* 2-Hydroxy-5-methyl-cis,cis-muconate <=> 2-Oxo-5-methyl-cis-muconate (R05389, EC 5.3.2.6). Catalysed by 4-oxalocrotonate tautomerase: ACP90_07655, ACP90_22825.
